One subsystem of KBase model GCF_000321415.2, a genome-scale metabolic model of Thioalkalivibrio nitratireducens DSM 14787: 27 reactions and 22 genes.
The model file names no subsystems; reactions are grouped by the subsystem or pathway that their identifiers have in BiGG, VMH, KEGG or MetaCyc, so a group may be only a fragment of its pathway.

1. Uroporphyrinogen I carboxy-lyase, EC 4.1.1.37
   4 H+ + UroporphyrinogenI ⇌ 4 CO2 + CoproporphyrinogenI  (cytosol)
   Genes: TVNIR_RS16460

2. ATP:cob(I)yrinic acid-a,c-diamide Cobeta-adenosyltransferase, EC 2.5.1.17
   ATP + H+ + Cob(I)yrinate diamide ⇌ Triphosphate + Adenosyl cobyrinate diamide  (cytosol)
   Genes: TVNIR_RS16540

3. ATP:cobinamide Cobeta-adenosyltransferase, EC 2.5.1.17
   ATP + H+ + Cobinamide ⇌ Triphosphate + Adenosyl cobinamide  (cytosol)
   Genes: TVNIR_RS16540

4. Adenosyl cobinamide kinase, EC 2.7.1.156
   ATP + Adenosyl cobinamide ⇌ ADP + H+ + Adenosyl cobinamide phosphate  (cytosol)
   Genes: TVNIR_RS16520

5. adenosylcobyric acid:(R)-1-aminopropan-2-yl phosphate ligase, EC 6.3.1.10
   ATP + (R)-1-Aminopropan-2-yl phosphate + Adenosylcobyric acid ⇌ ADP + Phosphate + H+ + Adenosyl cobinamide phosphate  (cytosol)
   Genes: TVNIR_RS16535

6. Adenosyl cobinamide phosphate guanyltransferase, EC 2.7.7.62
   GTP + Adenosyl cobinamide phosphate ⇌ PPi + H+ + Adenosylcobinamide-GDP  (cytosol)
   Genes: TVNIR_RS16520

7. Adenosylcobalamin 5'-phosphate synthase, EC 2.7.8.26
   alpha-Ribazole + Adenosylcobinamide-GDP ⇌ H+ + GMP + Calomide  (cytosol)
   Genes: TVNIR_RS16505

8. rxn04413, EC 2.7.1.156
   GTP + Adenosyl cobinamide ⇌ GDP + H+ + Adenosyl cobinamide phosphate  (cytosol)
   Genes: TVNIR_RS16520

9. adenosylcobyric acid:(R)-1-aminopropan-2-ol ligase (ADP-forming), EC 6.3.1.10
   ATP + 1-Aminopropan-2-ol + Adenosylcobyric acid ⇌ ADP + Phosphate + H+ + Adenosyl cobinamide  (cytosol)
   Genes: TVNIR_RS16535

10. adenosylcobyric acid synthase (glutamine-hydrolysing), EC 6.3.5.10
   4 H2O + 4 ATP + 4 L-Glutamine + Adenosyl cobyrinate diamide ⇌ 4 ADP + 4 Phosphate + 4 L-Glutamate + 4 H+ + Adenosylcobyric acid  (cytosol)
   Genes: TVNIR_RS16525

11. L-Glutamate:tRNA(Glu) ligase (AMP-forming), EC 6.1.1.17, 6.1.1.24
   ATP + L-Glutamate + tRNA-Glu → PPi + AMP + H+ + L-Glutamyl-tRNA-Glu  (cytosol)
   Genes: TVNIR_RS06335

12. L-glutamate-semialdehyde: NADP+ oxidoreductase(L-glutamyl-tRNA(Glu)-forming), EC 1.2.1.70
   NADPH + H+ + L-Glutamyl-tRNA-Glu ⇌ NADP + L-Glutamate1-semialdehyde + tRNA-Glu  (cytosol)
   Genes: TVNIR_RS12675

13. (S)-4-Amino-5-oxopentanoate 4,5-aminomutase, EC 5.4.3.8
   5-Aminolevulinate ⇌ L-Glutamate1-semialdehyde  (cytosol)
   Genes: TVNIR_RS16365

14. 5-aminolevulinate hydro-lyase (adding 5-aminolevulinate and cyclizing; porphobilinogen-forming), EC 4.2.1.24
   2 5-Aminolevulinate → 2 H2O + H+ + Porphobilinogen  (cytosol)
   Genes: TVNIR_RS01900

15. porphobilinogen:(4-[2-carboxyethyl]-3-[carboxymethyl]pyrrol-2-yl)methyltransferase (hydrolysing), EC 2.5.1.61, 4.3.1.8
   H2O + 4 Porphobilinogen → 4 NH3 + Hydroxymethylbilane  (cytosol)
   Genes: TVNIR_RS18145

16. Hydroxymethylbilane hydro-lyase(cyclizing), EC 4.2.1.75
   Hydroxymethylbilane ⇌ H2O + UroporphyrinogenIII  (cytosol)
   Genes: TVNIR_RS18140

17. Uroporphyrinogen-III carboxy-lyase, EC 4.1.1.37
   4 H+ + UroporphyrinogenIII ⇌ 4 CO2 + CoproporphyrinogenIII  (cytosol)
   Genes: TVNIR_RS16460

18. coproporphyrinogen-III:S-adenosyl-L-methionine oxidoreductase(decarboxylating), EC 1.3.98.3, 1.3.99.22
   2 S-Adenosyl-L-methionine + CoproporphyrinogenIII ⇌ 2 CO2 + 2 L-Methionine + ProtoporphyrinogenIX + 2 5'-Deoxyadenosine  (cytosol)
   Genes: TVNIR_RS10245

19. Coproporphyrinogen:oxygen oxidoreductase(decarboxylating), EC 1.3.3.3
   O2 + 2 H+ + CoproporphyrinogenIII ⇌ 2 H2O + 2 CO2 + ProtoporphyrinogenIX  (cytosol)
   Genes: TVNIR_RS01905

20. Protoporphyrinogen-IX:oxygen oxidoreductase, EC 1.3.3.4
   3 O2 + 2 ProtoporphyrinogenIX ⇌ 6 H2O + 2 Protoporphyrin  (cytosol)
   Genes: TVNIR_RS00470

21. protoheme ferro-lyase (protoporphyrin-forming), EC 4.99.1.1
   Protoporphyrin + Fe2+ ⇌ Heme + 2 H+  (cytosol)
   Genes: TVNIR_RS16825

22. protoheme IX farnesyltransferase, EC 2.5.1.-
   H2O + Heme + Farnesyldiphosphate ⇌ PPi + H+ + hemeO  (cytosol)
   Genes: TVNIR_RS14250

23. L-threonine-O-3-phosphate carboxy-lyase, EC 4.1.1.81
   H+ + L-Threonine phosphate → CO2 + (R)-1-Aminopropan-2-yl phosphate  (cytosol)
   Genes: TVNIR_RS16530

24. Nicotinate-nucleotide:dimethylbenzimidazole phospho-D-ribosyltransferase, EC 2.4.2.21
   Nicotinate ribonucleotide + Dimethylbenzimidazole ⇌ H+ + Niacin + alpha-Ribazole 5'-phosphate  (cytosol)
   Genes: TVNIR_RS16515

25. alpha-ribazole 5-phosphate phosphatase, EC 3.1.3.73
   H2O + alpha-Ribazole 5'-phosphate → Phosphate + alpha-Ribazole  (cytosol)
   Genes: TVNIR_RS02145 and TVNIR_RS16510

26. S-Adenosyl-L-methionine:uroporphyrin-III C-methyltransferase, EC 4.99.1.4
   2 H+ + Siroheme ⇌ Sirohydrochlorin + Fe2+  (cytosol)
   Genes: TVNIR_RS12845

27. S-Adenosyl-L-methionine:uroporphyrin-III C-methyltransferase, EC 1.3.1.76
   NAD + Precorrin 2 → NADH + 2 H+ + Sirohydrochlorin  (cytosol)

Subsystem: Porphyrin and chlorophyll metabolism